Organism: Homo sapiens
Category: Metabolite Pathway / Metabolic

Steps
1. NADH + Dihydroxyacetone phosphate + Hydrogen Ion => NAD + Glycerol 3-phosphate; enzyme: Glycerol-3-phosphate dehydrogenase [NAD(+)], cytoplasmic (GPD1)
2. Isotetracosanoyl-CoA + Glycerol 3-phosphate => Coenzyme A + LPA(i-24:0/0:0); enzyme: Glycerol-3-phosphate acyltransferase 1, mitochondrial (GPAM)
3. Anteisopentacosanoyl-CoA + LPA(i-24:0/0:0) => Coenzyme A + PA(i-24:0/a-25:0); enzyme: 1-acyl-sn-glycerol-3-phosphate acyltransferase alpha (AGPAT1)
4. PA(i-24:0/a-25:0) + Water => DG(i-24:0/a-25:0/0:0) + Phosphate; enzyme: Phosphatidate phosphatase LPIN1 (LPIN1)
5. DG(i-24:0/a-25:0/0:0) + Docosanoyl-CoA => Coenzyme A + TG(i-24:0/a-25:0/22:0); enzyme: Diacylglycerol O-acyltransferase 1 (DGAT1)

Linked pathways
Glycolysis via Dihydroxyacetone phosphate

Proteins
Glycerol-3-phosphate acyltransferase 1, mitochondrial (GPAM, Q9HCL2); Glycerol-3-phosphate dehydrogenase [NAD(+)], cytoplasmic (GPD1, P21695); 1-acyl-sn-glycerol-3-phosphate acyltransferase alpha (AGPAT1, Q99943); Diacylglycerol O-acyltransferase 1 (DGAT1, O75907); Phosphatidate phosphatase LPIN1 (LPIN1, Q14693)

Metabolites
Anteisopentacosanoyl-CoA; Coenzyme A; DG(i-24:0/a-25:0/0:0); Dihydroxyacetone phosphate; Docosanoyl-CoA; Glycerol 3-phosphate; Hydrogen Ion; Isotetracosanoyl-CoA; LPA(i-24:0/0:0); NAD; NADH; PA(i-24:0/a-25:0); Phosphate; TG(i-24:0/a-25:0/22:0); Water

Description
A triglyceride (TG, triacylglycerol, TAG, or triacylglyceride) is an ester derived from glycerol and three fatty acids. Triglycerides are the main constituents of body fat in humans and other animals, as well as vegetable fat. They are also present in the blood to enable the bidirectional transference of adipose fat and blood glucose from the liver, and are a major component of human skin oils. (Wikipedia) De novo biosynthesis of triglycerides is also known as the phosphatidic acid pathway, and it is mainly associated with the liver and adipose tissue. All membrane-localized enzymes are coloured dark green in the image. First, dihydroxyacetone phosphate (or glycerone phosphate) from glycolysis is used by the cytosolic enzyme glycerol-3-phosphate dehydrogenase [NAD(+)] to synthesize sn-glycerol 3-phosphate. Second, the mitochondrial outer membrane enzyme glycerol-3-phosphate acyltransferase esterifies an acyl-group to the sn-1 position of sn-glycerol 3-phosphate to form 1-acyl-sn-glycerol 3-phosphate (lysophosphatidic acid or LPA). The next three steps are localized to the endoplasmic reticulum membrane. The enzyme 1-acyl-sn-glycerol-3-phosphate acyltransferase converts LPA into phosphatidic acid (1,2-diacyl-sn-glycerol 3-phosphate) by esterifying an acyl-group to the sn-2 position of the glycerol backbone. Next, magnesium-dependent phosphatidate phosphatase catalyzes the conversion of phosphatidic acid into diacylglycerol. Last, the enzyme diacylglycerol O-acyltransferase synthesizes triacylglycerol from diacylglycerol and a fatty acyl-CoA.

References
PMID 18238778, PMID 21873652, PMID 16214399, PMID 8944226, PMID 24549054, PMID 7772607, PMID 14702039, PMID 17974005

Pathway: De Novo Triacylglycerol Biosynthesis TG(i-24:0/a-25:0/22:0) (SMP0042954, PW043858)